One subsystem of Lactobacillus sp. UBA5813 (Tjmoutinho/Lactobacillus), a genome-scale metabolic model of Lactobacillus sp. UBA5813: 7 reactions and 5 genes.
The model file names no subsystems; reactions are grouped by the subsystem or pathway that their identifiers have in BiGG, VMH, KEGG or MetaCyc, so a group may be only a fragment of its pathway.

1. Creatinine iminohydrolase, EC 3.5.4.1, 3.5.4.21
   H2O + H+ + Creatinine ⇌ NH3 + N-Methylhydantoin  (cytosol)
   Genes: 1946729_._3_._peg_._436

2. L-ornithine carboxy-lyase (putrescine-forming), EC 4.1.1.17
   Ornithine + H+ → CO2 + Putrescine  (cytosol)
   Genes: 1946729_._3_._peg_._1234 or 1946729_._3_._peg_._934

3. 1-Pyrroline-4-hydroxy-2-carboxylate aminohydrolase (decyclizing), EC 3.5.4.22
   NH3 + 2,5-Dioxopentanoate → H2O + H+ + 1-Pyrroline-4-hydroxy-2-carboxylate  (cytosol)
   Genes: 1946729_._3_._peg_._438

4. L-glutamate 5-semialdehyde dehydratase (spontaneous)
   L-Glutamate5-semialdehyde → H2O + H+ + 1-Pyrroline-5-carboxylate  (cytosol)

5. gamma-glutamyl-gamma aminobutyric acid dehydrogenase, EC 1.2.1.-
   H2O + NADP + gamma-glutamyl-gamma-butyraldehyde → NADPH + 2 H+ + gamma-Glutamyl-GABA  (cytosol)
   Genes: 1946729_._3_._peg_._928

6. 4-aminobutanal:NAD+ 1-oxidoreductase, EC 1.2.1.-, 1.2.1.19, 1.2.1.3
   H2O + NAD + 4-Aminobutanal → NADH + 2 H+ + GABA  (cytosol)
   Genes: 1946729_._3_._peg_._928

7. rxn05126, EC 1.2.1.-
   H2O + NAD + gamma-glutamyl-gamma-butyraldehyde → NADH + 2 H+ + gamma-Glutamyl-GABA  (cytosol)
   Genes: 1946729_._3_._peg_._928

Genes: 1946729_._3_._peg_._436, 1946729_._3_._peg_._1234, 1946729_._3_._peg_._934, 1946729_._3_._peg_._438, 1946729_._3_._peg_._928

Subsystem: Arginine and proline metabolism